820.5511 (emmamglass/PATHGENN): Chlorocyclohexane and chlorobenzene degradation
Organism: Bacteroides uniformis
10 reactions and 4 genes.
The model file names no subsystems; reactions are grouped by the subsystem or pathway that their identifiers have in BiGG, VMH, KEGG or MetaCyc, so a group may be only a fragment of its pathway.
Identifiers like rer:RER_54220 are KEGG genes, often of other species, which seem to stand in for this genome's matching genes.

reaction | equation | compartment | EC | gene rule | PMID
rxn03691_c: rxn03691 | 3-Chloro-cis,cis-muconate + H+ ⇌ Protoanemonin + Cl- + CO2 | cytosol | 5.5.1.1 | rer:RER_54220 | -
rxn20041_c: LINB2-RXN | 2,4,5-Trichloro-2,5-cyclohexadiene-1-ol + H2O ⇌ 2,5-Dichloro-2,5-cyclohexadiene-1,4-diol + H+ + Cl- | cytosol | 3.8.1.5 | dia:Dtpsy_1592 | -
rxn20040_c: 1,3,4,6-Tetrachloro-1,4-cyclohexadiene chlorohydrolase | 1,3,4,6-Tetrachloro-1,4-cyclohexadiene + H2O ⇌ H+ + Cl- + 2,4,5-Trichloro-2,5-cyclohexadiene-1-ol | cytosol | 3.8.1.5 | dia:Dtpsy_1592 | -
rxn07484_c: beta-hexachlorocyclohexane halidohydrolase | beta-BHC + H2O ⇌ beta-2,3,4,5,6-Pentachlorocyclohexanol + H+ + Cl- | cytosol | 3.8.1.5 | dia:Dtpsy_1592 | -
rxn07485_c: beta-2,3,4,5,6-Pentachlorocyclohexanol halidohydrolase | H2O + beta-2,3,4,5,6-Pentachlorocyclohexanol ⇌ beta-2,3,5,6-Tetrachloro-1,4-cyclohexanediol + H+ + Cl- | cytosol | 3.8.1.5 | dia:Dtpsy_1592 | -
rxn03800_c: Protoanemonin lactonohydrolase | H2O + Protoanemonin ⇌ cis-Acetylacrylate + H+ | cytosol | 3.1.1.45 | thc:TCCBUS3UF1_17280 or lgl:AO203_08880 | -
rxn38509_c: 4-carboxymethylenebut-2-en-4-olide lactonohydrolase | trans-4-Carboxymethylenebut-2-en-4-olide + H2O ⇌ Maleylacetate + H+ | cytosol | 3.1.1.45 | thc:TCCBUS3UF1_17280 or lgl:AO203_08880 | -
rxn38059_c: 4-Carboxymethylenebut-2-en-4-olide lactonohydrolase | 4-Carboxymethylenebut-2-en-4-olide + H2O ⇌ H+ + Maleylacetate | cytosol | 3.1.1.45 | thc:TCCBUS3UF1_17280 or lgl:AO203_08880 | -
rxn04650_c: 4-carboxymethylenebut-2-en-4-olide lactonohydrolase | 2,5-Dichloro-carboxymethylenebut-2-en-4-olide + H2O → 2,5-Dichloro-4-oxohex-2-enedioate + H+ | cytosol | 3.1.1.45 | thc:TCCBUS3UF1_17280 or lgl:AO203_08880 | -
rxn15998_c: 2,3,5-trichlorodienelactone lactonohydrolase | 2,3,5-Trichlorodienelactone + H2O → 2,3,5-Trichloromaleylacetate + H+ | cytosol | 3.1.1.45 | thc:TCCBUS3UF1_17280 or lgl:AO203_08880 | -